AGORA2 Streptococcus mitis SK321, a genome-scale metabolic model of Streptococcus mitis SK321: subsystems with one or two reactions

Benzoate degradation
1. 4-oxalocrotonate tautomerase (2HMCOXT), EC 5.3.2.6
   2-Hydroxymuconate <=> 4-Oxalocrotonate  (cytosol)
   Genes: SMSK321_RS05355
2. 4-carboxymuconolactone decarboxylase (CMLDC), EC 4.1.1.44
   2-Carboxy-2,5-dihydro-5-oxofuran-2-acetate + H+ => 5-Oxo-4,5-dihydrofuran-2-acetate + CO2  (cytosol)
   Genes: WP_000076525.1

Carbon fixation pathways in prokaryotes
1. 3-Hydroxypropionyl-CoA hydro-lyase (3HPCOAHL)
   3-hydroxypropanoyl-CoA(4-) <=> H2O + acryloyl-CoA(4-)  (cytosol)
   Genes: WP_000400071.1

Aminobenzoate degradation
1. 4-Nitrophenyl phosphate phosphohydrolase (4NTPPH2), EC 3.1.3.1, 3.1.3.2, 3.1.3.41
   4-nitrophenyl phosphate(2-) + H2O => H+ + phosphate + 4-Hydroxynitrobenzene, p-Nitrophenol  (cytosol)
   Genes: WP_029692168.1

Steroid metabolism
1. Acetyl-CoA:cortisol O-acetyltransferase (ACCOACORAT)
   Acetyl-CoA + cortisol <=> CoA + Hydrocortisone acetate  (cytosol)
   Genes: WP_000539984.1

Butanoate metabolism
1. acetolactate decarboxylase (ACLDC), EC 4.1.1.5
   (S)-2-Acetolactate + H+ => (R)-Acetoin + CO2  (cytosol)
   Genes: SMSK321_RS06895 or WP_000360295.1
2. acetoin dehydrogenase complex (ACTNDH), EC 2.3.1.190
   (R)-Acetoin + CoA + NAD+ <=> Acetaldehyde + Acetyl-CoA + H+ + NADH  (cytosol)
   Genes: SMSK321_RS05695 and SMSK321_RS05700 and SMSK321_RS05710 and SMSK321_RS05705

Biotin metabolism
1. biotin-carboxyl-carrier-protein:carbon-dioxide ligase (ADP-forming) (BTNCLi)
   Holocarboxylase (biotin covalent bound to Lys residue of apoC) + ATP + Bicarbonate => ADP + Carboxybiotin-carboxyl-carrier protein + H+ + phosphate  (cytosol)
   Genes: (unknown gene and SMSK321_RS03200 and SMSK321_RS03190 and unknown gene) or WP_000099044.1

Atrazine degradation
1. biuret amidohydrolase (BUAMDH)
   Biuret + H2O <=> Allophanate + Ammonium  (cytosol)
   Genes: SMSK321_RS06740 or WP_000412226.1 or WP_001272936.1 or SMSK321_RS03730
2. Biuret amidohydrolase (BURTADH)
   Biuret + H2O + H+ <=> CO2 + Ammonium + Urea  (cytosol)
   Genes: SMSK321_RS06740 or WP_000412226.1 or WP_001272936.1 or SMSK321_RS03730

C5-branched dibasic acid metabolism
1. (3S)-citryl-CoA oxaloacetate-lyase (acetyl-CoA-forming) (CCOAOAAL)
   (3S)-Citryl-CoA <=> Acetyl-CoA + H+ + Oxaloacetate  (cytosol)
   Genes: WP_001291439.1 or SMSK321_RS03985
2. methyloxaloacetate carboxy-lyase (2-oxobutanoate-forming) (MOACL)
   2-Oxobutanoate + CO2 <=> H+ + Methyloxaloacetate  (cytosol)
   Genes: WP_000373467.1 or SMSK321_RS11510

Toluene degradation
1. 4-Carboxymethyl-4-methylbut-2-en-1,4-olide methylmutase (CMMBMM)
   4-Methylmuconolactone <=> 3-Methylmuconolactone  (cytosol)
   Genes: WP_000165486.1

Heme synthesis
1. Coproporphyrinogen Oxidase (O2 Required) (CPPPGO), EC 1.3.3.3
   Coproporphyrinogen III + 2 H+ + O2 => 2 CO2 + 2 H2O + Protoporphyrinogen IX  (cytosol)
   Genes: SMSK321_RS06960
2. Ferrochelatase, Cytosol (FCLTc)
   Fe2+ + Protoporphyrin => 2 H+ + Protoheme  (cytosol)
   Genes: SMSK321_RS05320

Bile acid metabolism
1. Glycodeoxycholate hydrolysis by bile salt hydrolase (EC 3.5.1.24) (GDCABSHe)
   Glycodeoxycholic Acid + H2O => deoxycholic acid + Glycine + H+  (extracellular space)
   Genes: WP_000835273.1 or SMSK321_RS07650
2. Taurodeoxycholate hydrolysis by bile salt hydrolase (EC 3.5.1.24) (TDCABSHe)
   H2O + Taurodeoxycholic acid => deoxycholic acid + Taurine  (extracellular space)
   Genes: SMSK321_RS07650 or WP_000835273.1

tRNA Charging
1. Glutamyl-tRNA synthetase (GLUTRS), EC 6.1.1.17
   ATP + L-glutamate + tRNA (Glu) => AMP + L-Glutamyl-tRNA(Glu) + Diphosphate  (cytosol)
   Genes: SMSK321_RS09320

Geraniol degradation
1. geranial:NAD+ oxidoreductase (GRNLOR)
   H2O + NAD+ + trans-Citral <=> Geranic acid + 2 H+ + NADH  (cytosol)
   Genes: SMSK321_RS05340 or WP_000542485.1
2. 3-hydroxy-3-(4-methylpent-3-en-1-yl)glutaryl-CoA acetate-lyase (HMPGCOAAL)
   3-Hydroxy-3-(4-methylpent-3-en-1-yl)glutaryl-CoA <=> 7-Methyl-3-oxo-6-octenoyl-CoA + Acetate  (cytosol)
   Genes: WP_001281488.1 or SMSK321_RS07850

Glycosphingolipid metabolism
1. Beta-Galactosidase (HMR_0819), EC 3.2.1.23
   gibberellin A1(1-) + H2O => GA2 + D-Galactose  (cytosol)
   Genes: SMSK321_RS10815 or SMSK321_RS10345 or WP_000196627.1 or WP_001250572.1

Arachidonic acid metabolism
1. Glutathione Peroxidase (HMR_0960), EC 1.11.1.9
   5(S)-HPETE(1-) + 2 Reduced glutathione => 5(S)-HETE + Oxidized glutathione + H2O  (cytosol)
   Genes: WP_000203039.1

Biosynthesis of siderophore group nonribosomal peptides
1. isochorismatase (ICHORT), EC 3.3.2.1
   H2O + Isochorismate => 2,3-Dihydro-2,3-dihydroxybenzoate + Pyruvate  (cytosol)
   Genes: SMSK321_RS03300 or WP_000844695.1 or WP_000158737.1

Lipopolysaccharide biosynthesis
1. 3-deoxy-manno-octulosonate cytidylyltransferase (KDOCT2), EC 2.7.7.38
   CTP + 3-Deoxy-D-manno-2-octulosonate => CMP-3-deoxy-D-manno-octulosonate + Diphosphate  (cytosol)
   Genes: SMSK321_RS09640 or WP_000189853.1

Glyoxylate and dicarboxylate metabolism
1. lacaldehyde reductase (S-propane-1,2-diol forming) (LCARS), EC 1.1.1.77
   H+ + (S)-lactaldehyde + NADH <=> (S)-propane-1,2-diol + NAD+  (cytosol)
   Genes: WP_000190393.1 or WP_000190393.1
2. Phosphoglycolate Phosphatase (PGLYCP), EC 3.1.3.18
   2-phosphonatoglycolate(3-) + H2O => glycolate + phosphate  (cytosol)
   Genes: SMSK321_RS10175 or WP_000200874.1

Terpenoid backbone biosynthesis
1. dimethylallyl-diphosphate:leachianone-G 2-dimethylallyltransferase (LCNGDMAT)
   Dimethylallyl diphosphate + Leachianone G <=> Diphosphate + Sophoraflavanone G  (cytosol)
   Genes: SMSK321_RS04025
2. 2-C-methyl-D-erythritol 4-phosphate cytidylyltransferase (MEPCT), EC 2.7.7.60
   2-C-methyl-D-erythritol 4-phosphate + CTP + H+ => 4-(cytidine 5-diphospho)-2-C-methyl-D-erythritol + Diphosphate  (cytosol)
   Genes: WP_000638492.1 or SMSK321_RS06320

Ascorbate and aldarate metabolism
1. L-Gulono-1,4-lactone lactonohydrolase (LGCN14LACH)
   L-gulono-1,4-lactone + H2O <=> L-gulonate + H+  (cytosol)
   Genes: WP_000163938.1

Histone phosphorylation
1. [Protein]-L-serine epimerase (LSERE)
   Protein serine <=> [Protein]-D-serine  (cytosol)
   Genes: racE [WP_000370376.1] or SMSK321_RS08485
2. ATP:protein-L-histidine N(pi)-phosphotransferase (PHPT)
   ATP + Protein histidine => ADP + H+ + Protein N-pros-phosphohistidine  (cytosol)
   Genes: WP_000167794.1 or SMSK321_RS09200

Citric acid cycle
1. malic enzyme (NAD) (ME1), EC 1.1.1.38
   L-malate + NAD+ => CO2 + NADH + Pyruvate  (cytosol)
   Genes: SMSK321_RS08445 or WP_000123927.1
2. ITP oxaloacetate carboxy lyase adding ITP phosphoenolpyruvate forming, irreversible (OAACLi)
   ITP(3-) + Oxaloacetate => CO2 + IDP(3-) + Phosphoenolpyruvate  (cytosol)
   Genes: SMSK321_RS06075 or WP_000940137.1

Limonene and pinene degradation
1. cis-2-Methyl-5-isopropylhexa-2,5-dienal dehydrogenase (MIPHDDH)
   cis-2-Methyl-5-isopropylhexa-2,5-dienal + H2O + NAD+ <=> cis-2-Methyl-5-isopropylhexa-2,5-dienoic acid + 2 H+ + NADH  (cytosol)
   Genes: WP_000542485.1 or SMSK321_RS05340
2. trans-2-Methyl-5-isopropylhexa-2,5-dienal dehydrogenase (TMIPHDH)
   H2O + NAD+ + trans-2-Methyl-5-isopropylhexa-2,5-dienal <=> 2 H+ + NADH + trans-2-Methyl-5-isopropylhexa-2,5-dienoic acid  (cytosol)
   Genes: SMSK321_RS05340 or WP_000542485.1

Primary amine metabolism
1. N-Methyl-2-oxoglutaramate methylamidohydrolase (MOGMAH)
   H2O + N-Methyl-2-oxoglutaramate <=> 2-Oxoglutarate + methylammonium  (cytosol)
   Genes: WP_000727021.1

Unassigned
1. Oxaloacetate Decarboxylase (OAADC), EC 1.1.1.38, 1.1.1.40, 4.1.1.-, 4.1.1.3
   H+ + Oxaloacetate => CO2 + Pyruvate  (cytosol)
   Genes: WP_000373467.1 or SMSK321_RS11510
2. ATP:(R)-Glycerate 3-Phosphotransferase Ec:2.7.1.31 (r0339)
   ATP + D-glycerate => 3-Phospho-D-glycerate + ADP + H+  (cytosol)
   Genes: SMSK321_RS0102820 or SMSK321_RS08730 or WP_000706438.1 or SMSK321_RS05225

Cyanoamino acid metabolism
1. (Z)-phenylacetaldehyde-oxime hydro-lyase (PACALDOHL)
   (Z)-Phenylacetaldehyde oxime <=> Benzyl cyanide + H2O  (cytosol)
   Genes: SMSK321_RS07915 or WP_000648071.1

Oxidative phosphorylation
1. Inorganic Diphosphatase (PPA), EC 3.6.1.1
   H2O + Diphosphate => H+ + 2 phosphate  (cytosol)
   Genes: WP_000036049.1 or SMSK321_RS03825

Nucleotide sugar metabolism
1. ADP:D-ribose-5-phosphate adenylyltransferase (R5PAT)
   ADP + H+ + alpha-D-Ribose 5-phosphate <=> ADPribose + phosphate  (cytosol)
   Genes: SMSK321_RS05605 or WP_000832254.1
2. ATP:D-ribose-5-phosphate 1-phosphotransferase (R5PPT)
   ATP + alpha-D-Ribose 5-phosphate <=> ADP + H+ + D-Ribose 1,5-bisphosphate  (cytosol)
   Genes: SMSK321_RS05360 or WP_000068144.1

Lipoate metabolism
1. RE1944 (RE1944C), EC 2.3.1.65
   ATP + Lipoate <=> lipoyl-AMP(1-) + Diphosphate  (cytosol)
   Genes: SMSK321_RS05690

Isoquinoline alkaloid biosynthesis
1. (R)-reticuline:NADP+ oxidoreductase (RTCLNOR)
   1,2-Dehydroreticulinium + NADPH <=> NADP+ + (R)-Reticuline  (cytosol)
   Genes: WP_000813804.1

Selenoamino acid metabolism
1. Se-Adenosylselenohomocysteine Hydrolase (SEAHCYSHYD), EC 3.3.1.1
   H2O + Se-Adenosylselenohomocysteine => Adenosine + Selenohomocysteine  (cytosol)
   Genes: SMSK321_RS03300 or WP_000158737.1 or WP_000844695.1
2. Selenate Adenylyltransferase (SELADT), EC 2.7.7.4
   ATP + H+ + selenate => Adenylylselenate + Diphosphate  (cytosol)
   Genes: WP_000645006.1

ROS detoxification
1. Superoxide Dismutase (SPODM), EC 1.15.1.1
   2 H+ + 2 superoxide => Hydrogen peroxide + O2  (cytosol)
   Genes: SMSK321_RS04330 or WP_000974733.1
2. hydrogen peroxide reductase (thioredoxin) (THIORDXi), EC 1.11.1.7
   Hydrogen peroxide + Reduced thioredoxin => 2 H2O + Oxidized thioredoxin  (cytosol)
   Genes: WP_000757365.1 or SMSK321_RS08020

Others
1. triphosphoribosyl-dephospho-CoA synthase (TPRDPCOAS)
   ATP + Dephospho-CoA + H+ <=> Adenine + 2-(5-triphosphoribosyl)-3-dephospho-CoA  (cytosol)
   Genes: WP_001167205.1 or upp [WP_000515974.1] or SMSK321_RS06355 or SMSK321_RS07395
2. Peptide-methionine thioredoxin-disulfide S-oxidoreductase (TRDOXOX)
   H2O + Peptide-L-methionine + Oxidized thioredoxin <=> Peptide-L-methionine (R)-S-oxide + Reduced thioredoxin  (cytosol)
   Genes: SMSK321_RS03955 or SMSK321_RS04250

CoA catabolism
1. ATP:Pantothenate 4-Phosphotransferase (r0679), EC 2.7.1.33
   N-[(R)-pantothenoyl]-L-cysteinate + ATP <=> N-((R)-4-Phosphopantothenoyl)-L-cysteine + ADP + H+  (cytosol)
   Genes: SMSK321_RS04675

Bile acid synthesis
1. Alcohol Dehydrogenase Bile Acid Biosynthesis (r0739)
   NAD+ + 5beta-cholestane-3alpha,7alpha,26-triol <=> H+ + NADH + 3alpha,7alpha-dihydroxy-5beta-cholestan-26-al  (cytosol)
   Genes: SMSK321_RS09015 or WP_004235578.1 or SMSK321_RS09160